Histidine metabolism - Lacticaseibacillus rhamnosus Lc 705
KEGG pathway lrl00340
Organism: Lacticaseibacillus rhamnosus Lc 705 (Prokaryotes > Bacteria > Bacilli > Lacticaseibacillus)
Projected from a reference pathway through KEGG orthologs, so not all of it need apply to this organism.
Class: Metabolism > Amino acid metabolism

Histidine biosynthesis, PRPP => histidine (module M00026, complete in this genome):
(1) 5-Phospho-alpha-D-ribose 1-diphosphate <=> 1-(5-Phospho-D-ribosyl)-ATP. 1-(5-Phospho-D-ribosyl)-ATP + Diphosphate <=> ATP + 5-Phospho-alpha-D-ribose 1-diphosphate (R01071, EC 2.4.2.17). Catalysed by ATP phosphoribosyltransferase: hisG (LC705_01461); ATP phosphoribosyltransferase regulatory subunit: hisZ (LC705_01462).
(2) 1-(5-Phospho-D-ribosyl)-ATP => Phosphoribosyl-AMP. 1-(5-Phospho-D-ribosyl)-ATP + H2O <=> Phosphoribosyl-AMP + Diphosphate (R04035, EC 3.6.1.31). Catalysed by phosphoribosyl-ATP pyrophosphohydrolase: hisE (LC705_01453).
(3) Phosphoribosyl-AMP => 5-(5-Phospho-D-ribosylaminoformimino)-1-(5-phosphoribosyl)-imidazole-4-carboxamide. Phosphoribosyl-AMP + H2O <=> 5-(5-Phospho-D-ribosylaminoformimino)-1-(5-phosphoribosyl)-imidazole-4-carboxamide (R04037, EC 3.5.4.19). Catalysed by phosphoribosyl-AMP cyclohydrolase: hisI (LC705_01454).
(4) 5-(5-Phospho-D-ribosylaminoformimino)-1-(5-phosphoribosyl)-imidazole-4-carboxamide <=> N-(5'-Phospho-D-1'-ribulosylformimino)-5-amino-1-(5''-phospho-D-ribosyl)-4-imidazolecarboxamide (R04640, EC 5.3.1.16). Catalysed by phosphoribosylformimino-5-aminoimidazole carboxamide ribotide isomerase: hisA (LC705_01456).
(5) N-(5'-Phospho-D-1'-ribulosylformimino)-5-amino-1-(5''-phospho-D-ribosyl)-4-imidazolecarboxamide => D-erythro-1-(Imidazol-4-yl)glycerol 3-phosphate. N-(5'-Phospho-D-1'-ribulosylformimino)-5-amino-1-(5''-phospho-D-ribosyl)-4-imidazolecarboxamide + L-Glutamine <=> D-erythro-1-(Imidazol-4-yl)glycerol 3-phosphate + 1-(5'-Phosphoribosyl)-5-amino-4-imidazolecarboxamide + L-Glutamate (R04558, EC 4.3.2.10). Catalysed by imidazole glycerol-phosphate synthase subunit HisF: hisF (LC705_01455); imidazole glycerol-phosphate synthase subunit HisH: hisH (LC705_01457).
(6) D-erythro-1-(Imidazol-4-yl)glycerol 3-phosphate => 3-(Imidazol-4-yl)-2-oxopropyl phosphate. D-erythro-1-(Imidazol-4-yl)glycerol 3-phosphate <=> 3-(Imidazol-4-yl)-2-oxopropyl phosphate + H2O (R03457, EC 4.2.1.19). Catalysed by imidazoleglycerol-phosphate dehydratase: hisB (LC705_01458).
(7) 3-(Imidazol-4-yl)-2-oxopropyl phosphate <=> L-Histidinol phosphate. L-Histidinol phosphate + 2-Oxoglutarate <=> 3-(Imidazol-4-yl)-2-oxopropyl phosphate + L-Glutamate (R03243, EC 2.6.1.9). Catalysed by histidinol-phosphate aminotransferase: hisC (LC705_01452), hisC (LC705_01463).
(8) L-Histidinol phosphate => L-Histidinol. L-Histidinol phosphate + H2O <=> L-Histidinol + Orthophosphate (R03013, EC 3.1.3.15). Catalysed by histidinol-phosphatase (PHP family): hisK (LC705_01241).
(9) L-Histidinol => L-Histidinal. L-Histidinol + NAD+ <=> L-Histidinal + NADH + H+ (R03012, EC 1.1.1.23). Catalysed by histidinol dehydrogenase: hisD (LC705_01460).
(10) L-Histidinal => L-Histidine. L-Histidinal + H2O + NAD+ <=> L-Histidine + NADH + H+ (R01163, EC 1.1.1.23). Catalysed by histidinol dehydrogenase: hisD.

Modules complete in this genome:
- Histidine biosynthesis, PRPP => histidine (M00026)
